One subsystem of AAA044D11_SEED_model (joshamilton/Hamilton_acI_2017), a genome-scale metabolic model of an organism or community that the file does not name: 5 reactions and 8 genes.
The model file names no subsystems; reactions are grouped by the subsystem or pathway that their identifiers have in BiGG, VMH, KEGG or MetaCyc, so a group may be only a fragment of its pathway.

reaction | equation | compartment | EC | gene rule | PMID
Phosphoenolpyruvate:UDP-N-acetyl-D-glucosamine | Phosphoenolpyruvate + UDP-N-acetylglucosamine <-> UDP-N-acetylglucosamine enolpyruvate + H+ + Phosphate | cytosol_0 | 2.5.1.7 | AAA044D11_CDS_1665 | -
UDP-N-acetylmuramate:NADP+ oxidoreductase | UDP-MurNAc + NADP <-> UDP-N-acetylglucosamine enolpyruvate + H+ + NADPH | cytosol_0 | 1.1.1.158 | AAA044D11_CDS_1403 | -
UDP-N-acetyl-D-glucosamine 4-epimerase | UDP-N-acetylglucosamine <-> UDP-N-acetyl-D-galactosamine | cytosol_0 | 5.1.3.7 | AAA044D11_CDS_2155 or AAA044D11_CDS_1934 or AAA044D11_CDS_2077 or AAA044D11_CDS_1243 | -
D-Glucosamine 1-phosphate 1,6-phosphomutase | D-Glucosamine1-phosphate <-> D-Glucosamine phosphate | cytosol_0 | 5.4.2.2 | AAA044D11_CDS_1453 | -
N-Acyl-D-glucosamine 2-epimerase | N-Acetyl-D-glucosamine <-> N-Acetyl-D-mannosamine | cytosol_0 | 5.1.3.8 | AAA044D11_CDS_2056 | -

Genes: AAA044D11_CDS_1665, AAA044D11_CDS_2155, AAA044D11_CDS_1934, AAA044D11_CDS_2077, AAA044D11_CDS_1243, AAA044D11_CDS_1453, AAA044D11_CDS_2056, AAA044D11_CDS_1403

Subsystem: Amino sugar and nucleotide sugar metabolism